29349.0 (lanl/friendlyNets): ubiquinol-8 biosynthesis (eukaryotic)
Organism: Alkalithermobacter paradoxus
3 reactions.
The model file names no subsystems; reactions are grouped by the subsystem or pathway that their identifiers have in BiGG, VMH, KEGG or MetaCyc, so a group may be only a fragment of its pathway.

1. RXN-9277, EC 1.14.13.-
   NADPH + O2 + H+ + 3-Octaprenyl-4-hydroxybenzoate -> 3,4-dihydroxy-5-all-trans-octaprenylbenzoate + H2O + NADP  (cytosol)

2. 3-octaprenyl-4,5-dihydroxybenzoate methyltransferase, EC 2.1.1.114
   S-Adenosyl-L-methionine + 3,4-dihydroxy-5-all-trans-octaprenylbenzoate -> S-Adenosyl-homocysteine + H+ + 3-(3,7,11,15,19,23-octamethyltetracosa-2,6,10,14,18,22-hexaenyl) -4-hydroxy-5-methoxy-benzoic acid  (cytosol)

3. RXN-9283, EC 4.1.1.-
   3-(3,7,11,15,19,23-octamethyltetracosa-2,6,10,14,18,22-hexaenyl) -4-hydroxy-5-methoxy-benzoic acid + H+ -> CO2 + 2-Octaprenyl-6-methoxyphenol  (cytosol)